# Triacylglycerol Degradation TG(20:1(11Z)/20:0/20:1(13Z)) (SMP0013710, PW014574)

Organism: Arabidopsis thaliana
Category: Metabolite Pathway / Metabolic

## Summary
In higher plants, the primary seed storage reserve is triacylglycerol rather than carbohydrates. Thus, triacylglycerol degradation is an important pathway from which plants obtain energy for growth. First, triacylglycerol lipase, an enzyme localized to the oil body (storage vacuole) membrane, catalyzes the conversion of a triglyceride into a 1,2-diglyceride. Second, the predicted enzyme diglyceride lipase (coloured orange in the image) is theorized to catalyze the conversion of a 1,2-diglyceride iinto a 2-acylglycerol. Third, a 2-acylglycerol is spontaneously converted into a 1-monoglyceride. Fourth, acylhydrolase catalyzes the conversion of a 1-monoglyceride into glycerol. Fifth, glycerol kinase catalyzes the conversion of glycerol into glycerol 3-phosphate. Sixth, glycerol-3-phosphate dehydrogenase (coloured dark green in the image), localized to the mitochondrial inner membrane, catalyzes the conversion of glycerol 3-phosphate into glycerone phosphate.

## Proteins
glycerol kinase (NHO1, Q9M8L4); acylhydrolase (DSEL, O49523); glycerol 3-phosphate transporter (?, Z0Z000); glycerol-3-phosphate dehydrogenase (SDP6, Q9SS48); diglyceride lipase (?, Z0Z000); triacylglycerol lipase (SDP1, Q9LZA6)

## Metabolites
11Z-Eicosenoic acid; Adenosine diphosphate; Adenosine triphosphate; Arachidic acid; DG(20:1(11Z)/20:0/0:0); Glycerol; Glycerol 3-phosphate; Glycerone phosphate; Hydrogen Ion; MG(0:0/20:0/0:0); MG(20:0/0:0/0:0); Paullinic acid; TG(20:1(11Z)/20:0/20:1(13Z)); Water; an electron-transfer quinone; electron-transfer quinol

## Reactions
1. TG(20:1(11Z)/20:0/20:1(13Z)) + Water => Hydrogen Ion + Paullinic acid + DG(20:1(11Z)/20:0/0:0); enzyme: triacylglycerol lipase (SDP1); EC 3.1.1.3
2. Water + DG(20:1(11Z)/20:0/0:0) => MG(0:0/20:0/0:0) + Hydrogen Ion + 11Z-Eicosenoic acid; enzyme: diglyceride lipase (?); EC 3.1.1.34/3.1.1.79
3. MG(0:0/20:0/0:0) => MG(20:0/0:0/0:0); spontaneous
4. Water + MG(20:0/0:0/0:0) => Glycerol + Arachidic acid + Hydrogen Ion; enzyme: acylhydrolase (DSEL); EC 3.1.1.23
5. Glycerol + Adenosine triphosphate <=> Adenosine diphosphate + Hydrogen Ion + Glycerol 3-phosphate; enzyme: glycerol kinase (NHO1); EC 2.7.1.30
6. Transport: Glycerol 3-phosphate [Cytosol] => Glycerol 3-phosphate [Mitochondrial Inner Membrane]; transporter: glycerol 3-phosphate transporter (?)
7. Glycerol 3-phosphate + an electron-transfer quinone => Glycerone phosphate + electron-transfer quinol; enzyme: glycerol-3-phosphate dehydrogenase (SDP6); EC 1.1.5.3

## Linked pathways
diacylglycerol and triacylglycerol biosynthesis via TG(20:1(11Z)/20:0/20:1(13Z))

## References
PMID 22303259, PMID 21477884, PMID 14756771, PMID 12586344, PMID 11130712, PMID 27862469, PMID 11130713